AGORA2 Bacillus cereus BAG4O 1: genome-scale metabolic model of Bacillus cereus BAG4O 1 (version 2.01)
AGORA2 reconstructs the metabolism of human-associated microbes: drafts from KBase/ModelSEED refined with the DEMETER pipeline (Heinken et al. 2023, PMID 36658342).

The model has 2003 reactions, 1857 metabolites and 1831 genes. Metabolites by compartment: cytosol 1670, extracellular space 187.

Subsystems (reactions, genes):
- Exchange/demand reaction: 206, 135
- Glycerophospholipid metabolism: 203, 93
- Transport, extracellular: 193, 239
- Fatty acid synthesis: 127, 38
- Cell wall biosynthesis: 80, 64
- Nucleotide interconversion: 76, 80
- Arginine and proline metabolism: 48, 82
- Valine, leucine, and isoleucine metabolism: 46, 62
- Xenobiotics metabolism: 42, 57
- Methionine and cysteine metabolism: 38, 77
- Glycolysis/gluconeogenesis: 36, 63
- Flavonoid, isoflavonoid, and polyphenol metabolism: 35, 24
- Reactions with no subsystem: 30, 79
- Folate metabolism: 29, 42
- Ubiquinone and other terpenoid-quinone biosynthesis: 26, 17
- Citric acid cycle: 25, 29
- Pyruvate metabolism: 24, 52
- Starch and sucrose metabolism: 24, 22
- Pentose phosphate pathway: 23, 40
- Glycine, serine, alanine, and threonine metabolism: 22, 39
- Pyrimidine catabolism: 21, 30
- Miscellaneous: 21, 54
- Pyrimidine synthesis: 21, 22
- Biotin metabolism: 20, 14
- Histidine metabolism: 20, 35
- Tryptophan metabolism: 20, 45
- Peptide metabolism: 19, 10
- NAD metabolism: 18, 30
- Terpenoid backbone biosynthesis: 18, 21
- Lysine metabolism: 17, 35
- Phenylalanine metabolism: 17, 35
- Propanoate metabolism: 16, 45
- Glutamate metabolism: 16, 27
- Thiamine metabolism: 16, 24
- Alanine and aspartate metabolism: 16, 38
- Fatty acid oxidation: 15, 30
- Fructose and mannose metabolism: 15, 31
- Purine catabolism: 14, 32
- Glyoxylate and dicarboxylate metabolism: 13, 23
- Butanoate metabolism: 13, 26
- Vitamin B12 metabolism: 13, 11
- Aminosugar metabolism: 13, 31
- Vitamin B2 metabolism: 13, 20
- CoA synthesis: 12, 15
- Pentose and glucuronate interconversions: 12, 26
- Sulfur metabolism: 12, 28
- Tyrosine metabolism: 11, 39
- Purine synthesis: 11, 12
- Urea cycle: 10, 18
- Heme synthesis: 10, 16
- Beta-alanine metabolism: 9, 22
- Glutathione metabolism: 9, 15
- Aminobenzoate degradation: 8, 19
- Drug metabolism: 8, 9
- Vitamin B6 metabolism: 7, 10
- Nucleotide sugar metabolism: 7, 21
- Galactose metabolism: 7, 19
- Sphingolipid metabolism: 6, 9
- Plant polysaccharide degradation: 5, 4
- N-glycan degradation: 5, 4
- Ascorbate and aldarate metabolism: 5, 13
- Tetrahydrobiopterin metabolism: 5, 8
- Cholesterol metabolism: 5, 8
- O-glycan degradation: 5, 2
- Unassigned: 5, 9
- Caffeine metabolism: 4, 2
- Steroid metabolism: 4, 5
- Nucleotide salvage pathway: 4, 7
- Phenylpropanoid biosynthesis: 4, 2
- Squalene and cholesterol synthesis: 4, 8
- Methane metabolism: 4, 4
- Vitamin A metabolism: 4, 11
- Selenoamino acid metabolism: 4, 18
- Inositol phosphate metabolism: 4, 2
- Benzoate degradation: 3, 3
- Zeatin biosynthesis: 3, 3
- Fluorobenzoate degradation: 3, 1
- Biosynthesis of 12-, 14- and 16-membered macrolides: 3, 2
- Bile acid metabolism: 3, 32
- Geraniol degradation: 3, 8
- Lipopolysaccharide biosynthesis: 3, 6
- Nitrogen metabolism: 3, 3
- Bile acid synthesis: 3, 11
- Fatty acid biosynthesis: 3, 2
- Isoquinoline alkaloid biosynthesis: 3, 4
- ROS detoxification: 3, 22
- D-Arginine and D-ornithine metabolism: 2, 2
- Toluene degradation: 2, 3
- Carbon fixation pathways in prokaryotes: 2, 7
- Tropane, piperidine and pyridine alkaloid biosynthesis: 2, 2
- Atrazine degradation: 2, 4
- Oxidative phosphorylation: 2, 6
- tRNA Charging: 2, 3
- Biosynthesis of siderophore group nonribosomal peptides: 2, 14
- Taurine and hypotaurine metabolism: 2, 6
- Histone phosphorylation: 2, 6
- Limonene and pinene degradation: 2, 4
- Naphthalene degradation: 2, 4
- Others: 2, 4
- Glycine, serine and threonine metabolism: 1, 1
- Phosphonate and phosphinate metabolism: 1, 1
- Indole alkaloid biosynthesis: 1, 2
- C5-branched dibasic acid metabolism: 1, 1
- Nicotine degradation: 1, 1
- Glycosphingolipid metabolism: 1, 2
- Arachidonic acid metabolism: 1, 1
- Ubiquinone synthesis: 1, 1
- Primary amine metabolism: 1, 4
- Cyanoamino acid metabolism: 1, 4
- Aminophosphonate metabolism: 1, 2
- Lipoate metabolism: 1, 1
- Carbon fixation in photosynthetic organisms: 1, 1